Gut microbiome atlas model msp_0381, a genome-scale metabolic model of Alistipes senegalensis (metagenomic species pangenome msp_0381): subsystems with one or two reactions
The model file names no subsystems; reactions are grouped by the subsystem or pathway that their identifiers have in BiGG, VMH, KEGG or MetaCyc, so a group may be only a fragment of its pathway.

(aminomethyl)phosphonate degradation
- H2O + PPi => 2 Phosphate + 2 H+ in the cytosol. Pyrophosphate phosphohydrolase (EC 3.6.1.1), no gene assigned.

pyruvate fermentation to acetate and lactate I
- NAD + CoA + Pyruvate => NADH + CO2 + Acetyl-CoA in the cytosol. pyruvate:NAD+ 2-oxidoreductase (CoA-acetylating) (EC 1.2.4.1, 1.8.1.4, 2.3.1.12, 1.2.1.51), no gene assigned.

superoxide radicals degradation
- 2 O2- => O2 + H2O2 in the cytosol. Superoxide:superoxide oxidoreductase (EC 1.15.1.1), no gene assigned.

glucose and glucose-1-phosphate degradation
- H2O + Glucose-1-phosphate => Phosphate + D-Glucose + H+ in the cytosol. D-Glucose-1-phosphate phosphohydrolase (EC 3.1.3.10), no gene assigned.

Synthesis and degradation of ketone bodies
- HMG-CoA <=> Acetyl-CoA + Acetoacetate in the cytosol. (S)-3-Hydroxy-3-methylglutaryl-CoA acetoacetate-lyase (EC 4.1.3.4), no gene assigned.
- Succinyl-CoA + Acetoacetate <=> Succinate + Acetoacetyl-CoA in the cytosol. Succinyl-CoA:3-oxo-acid CoA-transferase (EC 2.8.3.5), no gene assigned.

superpathway of chorismate metabolism
- H2O + GTP => Formate + H+ + 7,8-Dihydroneopterin 3'-triphosphate in the cytosol. GTP 7,8-8,9-dihydrolase (EC 3.5.4.16), no gene assigned.

S-methyl-5-thio-alpha-D-ribose 1-phosphate degradation II
- MTTL + O-Acetyl-L-homoserine => Acetate + L-Methionine + H+ in the cytosol. O-Acetyl-L-homoserine acetate-lyase (adding methanethiol) (EC 2.5.1.49, 4.2.99.10), no gene assigned.

trehalose biosynthesis I
- UDP-glucose + D-glucose-6-phosphate <=> UDP + Trehalose 6-phosphate in the cytosol. UDPglucose:D-glucose-6-phosphate 1-alpha-D-glucosyltransferase (EC 2.4.1.15), no gene assigned.

sorbitol biosynthesis II
- D-Glucose + D-Fructose => Gluconolactone + Sorbitol in the cytosol. D-Glucose:D-fructose oxidoreductase (EC 1.1.99.28), no gene assigned.

beta-alanine biosynthesis II
- ATP + CoA + H+ + Propionate => PPi + AMP + Propionyl-CoA in the cytosol. Propanoate:CoA ligase (AMP-forming) (EC 6.2.1.17, 6.2.1.1), no gene assigned.

glycerol degradation V
- Phosphoenolpyruvate + Glycerone => Pyruvate + Glycerone-phosphate in the cytosol. Phosphoenolpyruvate:glycerone phosphotransferase (EC 2.7.1.121), no gene assigned.

choline-O-sulfate degradation
- H2O + Choline sulfate => Sulfate + H+ + Choline in the cytosol. Choline sulfate sulfohydrolase (EC 3.1.6.6), no gene assigned.

superpathway of (Kdo)2-lipid A biosynthesis
- D-Arabinose5-phosphate <=> D-Ribulose5-phosphate in the cytosol. D-Arabinose-5-phosphate ketol-isomerase (EC 5.3.1.13), no gene assigned.

succinoglycan biosynthesis
- UDP-galactose + Undecaprenylphosphate <=> UMP + alpha-D-Galactosyl-diphosphoundecaprenol in the cytosol. UDP galactose:undecaprenyl-phosphate galactose phosphotransferase (EC 2.7.8.6), no gene assigned.

L-idonate degradation
- NADH + H+ + 5-Dehydrogluconate => NAD + GLCN in the cytosol. D-Gluconate:NAD+ 5-oxidoreductase (EC 1.1.1.69), no gene assigned.
- NADPH + H+ + 5-Dehydrogluconate => NADP + GLCN in the cytosol. D-Gluconate:NADP+ 5-oxidoreductase (EC 1.1.1.69), no gene assigned.

sedoheptulose bisphosphate bypass
- ATP + Sedoheptulose7-phosphate => ADP + Sedoheptulose 1,7-bisphosphate in the cytosol. ATP:Sedoheptulose 7-phosphate 1-phosphotransferase (EC 2.7.1.11), no gene assigned.

L-lysine biosynthesis I
- Pyruvate + L-Aspartate4-semialdehyde => 2 H2O + H+ + Dihydrodipicolinate in the cytosol. L-Aspartate-4-semialdehyde hydro-lyase (adding pyruvate and (EC 4.2.1.52), no gene assigned.

arachidonate metabolites biosynthesis
- NADH + H+ + (5Z,13E)-11alpha-Hydroxy-9,15-dioxoprost-13-enoate => NAD + Dinoprostone in the cytosol. (5Z,13E)-(15S)-11alpha,15-Dihydroxy-9-oxoprost-13-enoate:NAD+15- (EC 1.1.1.141), no gene assigned.

Arachidonic acid metabolism
- NADH + H+ + 15-Keto-PGF2a => NAD + PGF2a in the cytosol. (5Z,13E)-(15S)-9alpha,11alpha,15-Trihydroxyprosta-5,13- (EC 1.1.1.196, 1.1.1.141), no gene assigned.

Penicillin and cephalosporin biosynthesis
- H2O + Cephalosporin C => Acetate + H+ + Deacetylcephalosporin C in the cytosol. Cephalosporin-C acetylhdrolase (EC 3.1.1.41), no gene assigned.
- H2O + Penam => H+ + Penicilloic acid in the cytosol. Penicillin hydrolase (EC 3.5.2.6), no gene assigned.

methylglyoxal degradation VI
- NADH + H+ + D-Lactaldehyde => NAD + (R)-1,2-Propanediol in the cytosol. (R)-Propane-1,2-diol:NAD+ oxidoreductase (EC 1.1.1.77), no gene assigned.

superpathway of seleno-compound metabolism
- O-Acetyl-L-serine + Selenide <=> Acetate + H+ + Selenocysteine in the cytosol. O3-Acetyl-L-serine acetate-lyase (adding hydrogen sulfide) (EC 2.5.1.47), no gene assigned.

Xylene degradation
- O2 + 3-Methylcatechol => H+ + 2-Hydroxy-6-oxo-hept-2,4-dienoate in the cytosol. 3-Methylcatechol:oxygen 2,3-oxidoreductase(decyclizing) (EC 1.13.11.2), no gene assigned.
- O2 + 4-Methylcatechol => H+ + 2-Hydroxy-5-methyl-cis,cis-muconic semialdehyde in the cytosol. 4-Methylcatechol:oxygen 2,3-oxidoreductase(decyclizing) (EC 1.13.11.2), no gene assigned.

Steroid biosynthesis
- S-Adenosyl-L-methionine + Zymosterol => S-Adenosyl-homocysteine + H+ + Fecosterol in the cytosol. S-Adenosyl-L-methionine:zymosterol C-methyltransferase (EC 2.1.1.41), no gene assigned.
- S-Adenosyl-L-methionine + Cycloartenol => S-Adenosyl-homocysteine + H+ + 24-Methylenecycloartanol in the cytosol. rxn07312 (EC 2.1.1.41), no gene assigned.

Ether lipid metabolism
- H2O + 2-Acetyl-1-alkyl-sn-glycero-3-phosphocholine => Acetate + H+ + 1-Alkyl-sn-glycero-3-phosphocholine in the cytosol. 1-Alkyl-2-acetyl-sn-glycero-3-phosphocholine acetohydrolase (EC 3.1.1.47), no gene assigned.
- Acyl-CoA + 1-Alkyl-sn-glycero-3-phosphate => CoA + 2-Acyl-1-alkyl-sn-glycero-3-phosphate in the cytosol. Acetyl-CoA:1-alkyl-sn-glycero-3-phosphate 2-O-acetyltransferase (EC 2.3.1.51), no gene assigned.

lactose degradation II
- H2O + 3-Ketolactose => beta-D-Glucose + 3-Keto-beta-D-galactose in the cytosol. 3-Ketolactose galactohydrolase (EC 3.2.1.23), no gene assigned.

Phenylpropanoid biosynthesis
- H2O + beta-D-Glucosyl-2-coumarinate => D-Glucose + 2-Coumarinate in the cytosol. beta-D-Glucosyl-2-coumarinate glucohydrolase (EC 3.2.1.21), no gene assigned.
- S-Adenosyl-L-methionine + 5-Hydroxyferuloyl-CoA <=> S-Adenosyl-homocysteine + H+ + Sinapoyl-CoA in the cytosol. S-adenosyl-L-methionine:caffeoyl-CoA 3-O-methyltransferase (EC 2.1.1.104), no gene assigned.

Polycyclic aromatic hydrocarbon degradation
- NAD + Phthalate-4,5-cis-dihydrodiol => NADH + H+ + 4,5-Dihydroxyphthalate in the cytosol. cis-4,5-dihydroxycyclohexa-1(6),2-diene-1,2-dicarboxylate:NAD+ (EC 1.3.1.64), no gene assigned.

Chlorocyclohexane and chlorobenzene degradation
- H2O + Chloroacetic acid <=> H+ + Cl- + Glycolate in the cytosol. Chloroacetic acid halidohydrolase (EC 3.8.1.2, 3.8.1.3), no gene assigned.
- O2 + 4-Chlorocatechol => H+ + 5-Chloro-2-hydroxymuconic semialdehyde in the cytosol. rxn03706 (EC 1.13.11.2), no gene assigned.

Styrene degradation
- O2 + 3-Vinylcatechol => H+ + 2-Hydroxy-6-oxoocta-2,4,7-trienoate in the cytosol. rxn03704 (EC 1.13.11.2), no gene assigned.
- NH3 + PACT => 2 H2O + H+ + Benzyl cyanide in the cytosol. phenylacetonitrile aminohydrolase (EC 3.5.5.1), no gene assigned.

Butirosin and neomycin biosynthesis
- NADH + FMN + H+ => NAD + FMNH2 in the cytosol. FMNH2:NAD+ oxidoreductase (EC 1.5.1.29), no gene assigned.
- NADPH + FMN + H+ => NADP + FMNH2 in the cytosol. FMNH2:NADP+ oxidoreductase (EC 1.5.1.29), no gene assigned.

Biosynthesis of ansamycins
- ribose-5-phosphate + Aminofructose 6-phosphate => Sedoheptulose7-phosphate + Iminoerythrose 4-phosphate in the cytosol. sedoheptulose-7-phosphate:D-glyceraldehyde-3-phosphate (EC 2.2.1.1), no gene assigned.

glycine betaine biosynthesis IV (from glycine)
- S-Adenosyl-L-methionine + Sarcosine => S-Adenosyl-homocysteine + H+ + Dimethylglycine in the cytosol. S-adenosyl-L-methionine:sarcosine N-methyltransferase (EC 2.1.1.156, 2.1.1.157), no gene assigned.
- S-Adenosyl-homocysteine + H+ + BET => S-Adenosyl-L-methionine + Dimethylglycine in the cytosol. S-adenosyl-L-methionine:N,N-dimethylglycine N-methyltransferase (EC 2.1.1.157), no gene assigned.

tetrahydropteridine recycling
- NAD + Tetrahydropteridine => NADH + H+ + Dihydropteridine in the cytosol. 5,6,7,8-tetrahydropteridine:NADH+ oxidoreductase (EC 1.5.1.34), no gene assigned.
- NADP + Tetrahydropteridine => NADPH + H+ + Dihydropteridine in the cytosol. 5,6,7,8-tetrahydropteridine:NADPH+ oxidoreductase (EC 1.5.1.34), no gene assigned.

superpathway of L-arginine and L-ornithine degradation
- 4-Aminobutanal => H2O + 1-Pyrroline in the cytosol. rxn05118 (EC 2.6.1.82), no gene assigned.

long-chain fatty acid activation
- ATP + CoA + H+ + Myristic acid => PPi + AMP + Myristoyl-CoA in the cytosol. fatty-acid--CoA ligase (tetradecanoate) (EC 6.2.1.3), no gene assigned.

N-Glycan biosynthesis
- GDP-mannose + Dolichyl phosphate <=> GDP + Dolichyl phosphate D-mannose in the cytosol. GDPmannose:dolichyl-phosphate O-beta-D-mannosyltransferase (EC 2.4.1.83), no gene assigned.

Glycosphingolipid biosynthesis - ganglio series
- H2O + GM2 => N-Acetyl-D-chondrosamine + GM3 in the cytosol. N-Acetyl-D-galactosaminyl-(N-acetylneuraminyl)-D-galactosyl-D- (EC 3.2.1.52), no gene assigned.

UREA CYCLE
- 2 ATP + NH3 + H2CO3 => 2 ADP + Phosphate + H+ + Carbamoylphosphate in the cytosol. rxn07456 (EC 6.3.5.5), no gene assigned.

vancomycin resistance I
- H2O + Ala-Ala <=> 2 D-Alanine in the cytosol. D-Ala-D-Ala dipeptidase (EC 3.4.13.22, 3.4.17.14), no gene assigned.

Biosynthesis of unsaturated fatty acids
- NADPH + H+ + 3-Oxostearoyl-CoA => NADP + 3-Hydroxystearoyl-CoA in the cytosol. rxn07573 (EC 1.1.1.-), no gene assigned.

Lipoic acid metabolism
- Octanoyl-ACP + Apoprotein => H+ + ACP + Protein N6-(octanoyl)lysine in the cytosol. octanoyl-[acp]:protein N6-octanoyltransferase (EC 2.3.1.181), no gene assigned.
- 2 S-Adenosyl-L-methionine + 2 S + Protein N6-(octanoyl)lysine => 2 L-Methionine + 2 5'-Deoxyadenosine + Protein N6-(lipoyl)lysine in the cytosol. protein N6-(octanoyl)lysine:sulfur sulfurtransferase (EC 2.8.1.8), no gene assigned.

enterobacterial common antigen biosynthesis
- UDP-N-acetylglucosamine + Undecaprenylphosphate <=> UMP + Undecaprenyl diphospho N-acetyl-glucosamine in the cytosol. UDP-N-acetylglucosamine:undecaprenylphosphate N-acetylglucosamine -1-phosphate transferase (EC 2.7.8.33), no gene assigned.

superpathway of cytosolic glycolysis (plants), pyruvate dehydrogenase and TCA cycle
- NAD + CoA + 2-Oxoglutarate => NADH + CO2 + Succinyl-CoA in the cytosol. 2-Oxogluterate dehydrogenase (EC 1.2.4.2, 1.8.1.4, 2.3.1.61), no gene assigned.

superpathway of fatty acid biosynthesis II (plant)
- NADH + H+ + (2E)-Hexadecenoyl-[acp] => NAD + Palmitoyl-ACP in the cytosol. enoyl-[acyl-carrier-protein] reductase (NADH) (n-C16:0) (EC 1.3.1.9), no gene assigned.
- H2O + Palmitoyl-ACP => H+ + Palmitate + ACP in the cytosol. fatty-acyl-ACP hydrolase (EC 3.1.2.14), no gene assigned.

palmitate biosynthesis I (animals and fungi)
- NADPH + H+ + (2E)-Hexadecenoyl-[acp] => NADP + Palmitoyl-ACP in the cytosol. enoyl-[acyl-carrier-protein] reductase (NADPH) (n-C16:0) (EC 1.3.1.10), no gene assigned.

superpathway of branched chain amino acid biosynthesis
- NADPH + H+ + 2-Aceto-2-hydroxybutanoate => NADP + 2,3-Dihydroxy-3-methylvalerate in the cytosol. ketol-acid reductoisomerase (2-Acetolactate) (EC 1.1.1.86), no gene assigned.

spermine and spermidine degradation I
- Acetyl-CoA + Spermidine => CoA + H+ + N1-Acetylspermidine in the cytosol. Spermidine acetyltransferase (EC 2.3.1.57), no gene assigned.

superpathway of phospholipid biosynthesis I (bacteria)
- Glycerol-3-phosphate + strcoa => CoA + 1-octadecanoyl-sn-glycerol 3-phosphate in the cytosol. stearoyl-glycerol-3-phosphate O-acyltransferase (EC 2.3.1.15), no gene assigned.

Flavone and flavonol biosynthesis
- H2O + Luteolin 7-O-[beta-D-glucuronosyl-(1->2)-beta-D-glucuronide]-4'-O-beta-D- glucuronide => Glucuronate + Luteolin 7-O-beta-D-diglucuronide in the cytosol. beta-D-glucuronoside glucuronosohydrolase (EC 3.2.1.31), no gene assigned.

Phosphonate and phosphinate metabolism
- Acetyl-CoA + Demethylphosphinothricin <=> CoA + N-Adpt in the cytosol. acetyl-CoA:demethylphosphinothricin N-acetyltransferase (EC 2.3.1.-, 2.3.1.183), no gene assigned.

sulfide oxidation III (persulfide dioxygenase)
- H2O + O2 + S-Sulfanylglutathione => GSH + Sulfite in the cytosol. S-sulfanylglutathione:oxygen oxidoreductase (EC 1.13.11.18), no gene assigned.

ketogluconate metabolism
- NADP + L-Sorbosonate <=> NADPH + H+ + 2,5-diketo-D-gluconate in the cytosol. 2-dehydro-L-idonate:NADP+ 5-oxidoreductase (EC 1.1.1.274), no gene assigned.

Limonene and pinene degradation
- H2O + (4S,7R)-4-Isopropenyl-7-methyl-2-oxo-oxepanone => (3S)-6-Hydroxy-3-isopropenyl-heptanoate in the cytosol. 4-isopropenyl-7-methyloxepan-2-one lactonohydrolase (EC 3.1.1.83), no gene assigned.

ATP biosynthesis
- ADP [cytosol] + Phosphate [cytosol] + 4 H+ [extracellularC] => H2O [cytosol] + ATP [cytosol] + 3 H+ [cytosol]. ATP synthase (four protons for one ATP) (periplasm) (EC 3.6.3.14, 7.1.2.2), no gene assigned.

L-leucine degradation I
- ADP + Phosphate + Isovaleryl-CoA => ATP + CoA + Isovaleric acid in the cytosol. 4-Methyl-2-oxopentanoate:NAD+ oxidoreductase (EC 1.2.1.25), no gene assigned.